Result_Synechocystis_iJN678 (ankueken/SCC): Pyruvate metabolism
Organism: Synechocystis sp. PCC 6803
15 reactions and 24 genes.

1. acetate kinase, EC 6.2.1.1
   ATP + Acetate <-> ADP + Acetyl phosphate  (cytosol)
   Genes: sll1299

2. phosphotransacetylase, EC 2.3.1.8
   Acetyl-CoA + Phosphate <-> CoA + Acetyl phosphate  (cytosol)
   Genes: slr2132

3. malic enzyme (NAD), EC 1.1.1.38
   NADP+ + L-Malate -> CO2 + NADPH + Pyruvate  (cytosol)
   Genes: slr0721

4. D-lactate dehydrogenase, EC 1.1.1.28
   NAD+ + D-Lactate <-> H+ + NADH + Pyruvate  (cytosol)
   Genes: slr1556

5. pyruvate dehydrogenase, EC 1.2.4.1, 1.8.1.4, 2.3.1.12
   NAD+ + CoA + Pyruvate -> NADH + CO2 + Acetyl-CoA  (cytosol)
   Genes: sll1721 and sll1841 and slr1096

6. acetyl-CoA carboxylase, reversible reaction, EC 6.4.1.2
   ATP + Acetyl-CoA + Bicarbonate <-> ADP + H+ + Malonyl-CoA + Phosphate  (cytosol)
   Genes: sll0728 and slr0435 and sll0053 and sll0336

7. 2-isopropylmalate synthase, EC 4.1.3.12
   H2O + Acetyl-CoA + 3-Methyl-2-oxobutanoate -> H+ + CoA + 3-Carboxy-3-hydroxy-4-methylpentanoate  (cytosol)
   Genes: (sll1564) or (slr0186)

8. Pyruvate-ferredoxin oxidoreductase, EC 1.2.7.1
   CoA + Pyruvate + 2 Oxidized ferredoxin -> H+ + CO2 + Acetyl-CoA + 2 Reduced ferredoxin  (cytosol)
   Genes: sll0741

9. phosphoenolpyruvate synthase, EC 2.7.9.2
   ATP + H2O + Pyruvate -> 2 H+ + Phosphate + AMP + Phosphoenolpyruvate  (cytosol)
   Genes: slr0301
   Note: Essential gene

10. phosphoenolpyruvate carboxylase, EC 4.1.1.31
   CO2 + H2O + Phosphoenolpyruvate -> H+ + Phosphate + Oxaloacetate  (cytosol)
   Genes: sll0920

11. methylglyoxal synthase, EC 4.2.3.3
   Dihydroxyacetone phosphate -> Phosphate + Methylglyoxal  (cytosol)
   Genes: sll0036

12. lactoylglutathione lyase, EC 4.4.1.5
   Reduced glutathione + Methylglyoxal <-> (R)-S-Lactoylglutathione  (cytosol)
   Genes: slr0381

13. hydroxyacylglutathione hydrolase, EC 3.1.2.6
   H2O + (R)-S-Lactoylglutathione -> H+ + Reduced glutathione + D-Lactate  (cytosol)
   Genes: (sll1019) or (slr1259)

14. D-Lactaldehyde NAD+ oxidoreductase (glutathione-formylating), EC 1.1.1.284
   NAD+ + Reduced glutathione + D-Lactaldehyde <-> H+ + NADH + (R)-S-Lactoylglutathione  (cytosol)
   Genes: sll0990

15. UDPglucose 4-epimerase, EC 5.1.3.2
   UDPglucose <-> UDPgalactose  (cytosol)
   Genes: sll0244 or slr1067 or slr1078